Pathway: Microbial metabolism in diverse environments - Arthrobacter alpinus R3.8 (part 1 of 2)
KEGG pathway aaq01120
Organism: Arthrobacter alpinus R3.8 (Prokaryotes > Bacteria > Actinomycetota > Arthrobacter)
Derived from the reference map by orthology, which does not show that the pathway is active here.
Class: Pathway map

## Pentose phosphate pathway (Pentose phosphate cycle) (module M00004, complete in this genome)
1) beta-D-Glucose 6-phosphate <=> D-Glucono-1,5-lactone 6-phosphate. beta-D-Glucose 6-phosphate + NADP+ <=> D-Glucono-1,5-lactone 6-phosphate + NADPH + H+ (R02736, EC 1.1.1.363, 1.1.1.49). Catalysed by glucose-6-phosphate 1-dehydrogenase: AOC05_06605, AOC05_09315. Alternatively: beta-D-Glucose 6-phosphate + NAD+ <=> D-Glucono-1,5-lactone 6-phosphate + NADH + H+ (R10907, EC 1.1.1.363). Catalysed by glucose-6-phosphate 1-dehydrogenase: AOC05_06605, AOC05_09315.
2) D-Glucono-1,5-lactone 6-phosphate <=> 6-Phospho-D-gluconate. D-Glucono-1,5-lactone 6-phosphate + H2O <=> 6-Phospho-D-gluconate (R02035, EC 3.1.1.31). Catalysed by 6-phosphogluconolactonase: AOC05_06595.
3) 6-Phospho-D-gluconate <=> D-Ribulose 5-phosphate. 6-Phospho-D-gluconate + NADP+ <=> D-Ribulose 5-phosphate + CO2 + NADPH + H+ (R01528, EC 1.1.1.44). Catalysed by 6-phosphogluconate dehydrogenase: AOC05_09125, AOC05_15405. Alternatively: 6-Phospho-D-gluconate + NAD+ <=> D-Ribulose 5-phosphate + CO2 + NADH + H+ (R10221, EC 1.1.1.343). Catalysed by 6-phosphogluconate dehydrogenase: AOC05_09125, AOC05_15405.
4) D-Ribulose 5-phosphate <=> D-Xylulose 5-phosphate (R01529, EC 5.1.3.1). Catalysed by ribulose-phosphate 3-epimerase: AOC05_05490.
5) From the product of step 3: D-Ribulose 5-phosphate <=> D-Ribose 5-phosphate. D-Ribose 5-phosphate <=> D-Ribulose 5-phosphate (R01056, EC 5.3.1.6). Catalysed by ribose 5-phosphate isomerase B: AOC05_08095.
6) D-Ribose 5-phosphate + D-Xylulose 5-phosphate <=> Sedoheptulose 7-phosphate + D-Glyceraldehyde 3-phosphate. Sedoheptulose 7-phosphate + D-Glyceraldehyde 3-phosphate <=> D-Ribose 5-phosphate + D-Xylulose 5-phosphate (R01641, EC 2.2.1.1). Catalysed by transketolase: AOC05_00665, AOC05_06620.
7) Sedoheptulose 7-phosphate + D-Glyceraldehyde 3-phosphate <=> D-Erythrose 4-phosphate + D-Fructose 6-phosphate (R08575, EC 2.2.1.2). Catalysed by transaldolase: AOC05_06615.
8) D-Erythrose 4-phosphate + D-Xylulose 5-phosphate <=> D-Fructose 6-phosphate + D-Glyceraldehyde 3-phosphate. D-Fructose 6-phosphate + D-Glyceraldehyde 3-phosphate <=> D-Erythrose 4-phosphate + D-Xylulose 5-phosphate (R01067, EC 2.2.1.1). Catalysed by transketolase: AOC05_00665, AOC05_06620.
9) D-Fructose 6-phosphate <=> alpha-D-Glucose 6-phosphate. alpha-D-Glucose 6-phosphate <=> D-Fructose 6-phosphate (R13199, EC 5.3.1.9). Catalysed by glucose-6-phosphate isomerase: AOC05_06610.
10) alpha-D-Glucose 6-phosphate <=> beta-D-Glucose 6-phosphate (R02739, EC 5.3.1.9). Catalysed by glucose-6-phosphate isomerase: AOC05_06610.

## Methylcitrate cycle (module M00982, complete in this genome)
1) Oxaloacetate + Propanoyl-CoA <=> 2-Methylcitrate. 2-Methylcitrate + CoA <=> Propanoyl-CoA + Oxaloacetate + H2O (R00931, EC 2.3.3.5). Catalysed by 2-methylcitrate synthase: AOC05_04405.
2) 2-Methylcitrate <=> 2-Methyl-trans-aconitate. Reaction R11263. No gene is listed for this step.
3) 2-Methyl-trans-aconitate <=> (Z)-But-2-ene-1,2,3-tricarboxylate. Reaction R11264. No gene is listed for this step.
* Alternative to steps 2-3: 2-Methylcitrate <=> (Z)-But-2-ene-1,2,3-tricarboxylate. 2-Methylcitrate <=> (Z)-But-2-ene-1,2,3-tricarboxylate + H2O (R04424, EC 4.2.1.79). Catalysed by 2-methylcitrate dehydratase: AOC05_04415.
4) (Z)-But-2-ene-1,2,3-tricarboxylate <=> (2S,3R)-3-Hydroxybutane-1,2,3-tricarboxylate. (2S,3R)-3-Hydroxybutane-1,2,3-tricarboxylate <=> (Z)-But-2-ene-1,2,3-tricarboxylate + H2O (R04425, EC 4.2.1.99). Catalysed by aconitate hydratase A / 2-methylisocitrate dehydratase: acnA (AOC05_05315), acnA (AOC05_07070).
5) (2S,3R)-3-Hydroxybutane-1,2,3-tricarboxylate <=> Succinate. (2S,3R)-3-Hydroxybutane-1,2,3-tricarboxylate <=> Pyruvate + Succinate (R00409, EC 4.1.3.30). Catalysed by isocitrate/methylisocitrate lyase: AOC05_17415; methylisocitrate lyase: AOC05_04410.
6) Succinate <=> Fumarate. Quinone + Succinate <=> Hydroquinone + Fumarate (R02164, EC 1.3.5.1). Catalysed by succinate dehydrogenase flavoprotein subunit: AOC05_02290, sdhA (AOC05_05790); succinate dehydrogenase iron-sulfur subunit: AOC05_02285, AOC05_05785; succinate dehydrogenase cytochrome b subunit: AOC05_02300, AOC05_05795; succinate dehydrogenase membrane anchor subunit: AOC05_02295.
7) Fumarate <=> (S)-Malate. (S)-Malate <=> Fumarate + H2O (R01082, EC 4.2.1.2). Catalysed by fumarate hydratase, class II: aspA (AOC05_02540).
8) (S)-Malate <=> Oxaloacetate. (S)-Malate + NAD+ <=> Oxaloacetate + NADH + H+ (R00342, EC 1.1.1.37). Catalysed by malate dehydrogenase: AOC05_12155. Alternatively: (S)-Malate + Quinone <=> Oxaloacetate + Hydroquinone (R00361, EC 1.1.5.4). Catalysed by malate dehydrogenase (quinone): AOC05_09770.

## Phosphate acetyltransferase-acetate kinase pathway, acetyl-CoA => acetate (module M00579, complete in this genome)
1) Acetyl-CoA <=> Acetyl phosphate. Acetyl-CoA + Orthophosphate <=> CoA + Acetyl phosphate (R00230, EC 2.3.1.8). Catalysed by phosphate acetyltransferase: AOC05_13745.
2) Acetyl phosphate <=> Acetate. ATP + Acetate <=> ADP + Acetyl phosphate (R00315, EC 2.7.2.1). Catalysed by acetate kinase: AOC05_13740.

## Reductive pentose phosphate cycle (Calvin cycle) (module M00165, partly present)
1) CO2 + D-Ribulose 1,5-bisphosphate <=> 3-Phospho-D-glycerate. Reaction R00024. No gene is listed for this step.
2) 3-Phospho-D-glycerate <=> 3-Phospho-D-glyceroyl phosphate. ATP + 3-Phospho-D-glycerate <=> ADP + 3-Phospho-D-glyceroyl phosphate (R01512, EC 2.7.2.3). Catalysed by phosphoglycerate kinase: pgk (AOC05_06580).
3) 3-Phospho-D-glyceroyl phosphate <=> D-Glyceraldehyde 3-phosphate. D-Glyceraldehyde 3-phosphate + Orthophosphate + NAD+ <=> 3-Phospho-D-glyceroyl phosphate + NADH + H+ (R01061, EC 1.2.1.12). Catalysed by glyceraldehyde 3-phosphate dehydrogenase (phosphorylating): AOC05_06575.
4) D-Glyceraldehyde 3-phosphate <=> Glycerone phosphate (R01015, EC 5.3.1.1). Catalysed by triosephosphate isomerase (TIM): AOC05_06585.
5) D-Glyceraldehyde 3-phosphate + Glycerone phosphate <=> D-Fructose 1,6-bisphosphate. D-Fructose 1,6-bisphosphate <=> Glycerone phosphate + D-Glyceraldehyde 3-phosphate (R01068, EC 4.1.2.13). Catalysed by fructose-bisphosphate aldolase, class I: AOC05_08180; fructose-bisphosphate aldolase, class II: AOC05_03305, AOC05_16840.
6) D-Fructose 1,6-bisphosphate <=> D-Fructose 6-phosphate. D-Fructose 1,6-bisphosphate + H2O <=> D-Fructose 6-phosphate + Orthophosphate (R00762, EC 3.1.3.11). Catalysed by fructose-1,6-bisphosphatase II: AOC05_02555.
7) D-Fructose 6-phosphate + D-Glyceraldehyde 3-phosphate <=> D-Erythrose 4-phosphate + D-Xylulose 5-phosphate. Reaction R01067 (AOC05_00665, AOC05_06620), as in step 8 of module M00004.
8) D-Erythrose 4-phosphate + Glycerone phosphate <=> Sedoheptulose 1,7-bisphosphate. Sedoheptulose 1,7-bisphosphate <=> Glycerone phosphate + D-Erythrose 4-phosphate (R01829, EC 4.1.2.13). Catalysed by fructose-bisphosphate aldolase, class I: AOC05_08180; fructose-bisphosphate aldolase, class II: AOC05_03305, AOC05_16840.
9) From the product of step 7: D-Erythrose 4-phosphate + D-Fructose 6-phosphate <=> Sedoheptulose 7-phosphate + D-Glyceraldehyde 3-phosphate. Reaction R08575 (AOC05_06615), as in step 7 of module M00004.
10) From the product of step 8: Sedoheptulose 1,7-bisphosphate <=> Sedoheptulose 7-phosphate. Reaction R01845. No gene is listed for this step.
11) Sedoheptulose 7-phosphate + D-Glyceraldehyde 3-phosphate <=> D-Ribose 5-phosphate + D-Xylulose 5-phosphate. Reaction R01641 (AOC05_00665, AOC05_06620), as in step 6 of module M00004.
12) D-Ribose 5-phosphate <=> D-Ribulose 5-phosphate. Reaction R01056 (AOC05_08095), as in step 5 of module M00004.
13) From the product of step 11: D-Xylulose 5-phosphate <=> D-Ribulose 5-phosphate. Reaction R01529 (AOC05_05490), as in step 4 of module M00004.
14) D-Ribulose 5-phosphate <=> D-Ribulose 1,5-bisphosphate. Reaction R01523. No gene is listed for this step.

## Reductive citrate cycle (Arnon-Buchanan cycle) (module M00173, partly present)
1) Acetyl-CoA <=> Pyruvate. Reaction R01196 or R10866. No gene is listed for this step.
2) Pyruvate <=> Phosphoenolpyruvate. ATP + Pyruvate + H2O <=> AMP + Phosphoenolpyruvate + Orthophosphate (R00199, EC 2.7.9.2). Catalysed by pyruvate, water dikinase: AOC05_05900.
3) Phosphoenolpyruvate <=> Oxaloacetate. Orthophosphate + Oxaloacetate <=> H2O + Phosphoenolpyruvate + CO2 (R00345, EC 4.1.1.31). Catalysed by phosphoenolpyruvate carboxylase: AOC05_17705.
* Alternative to steps 2-3: Pyruvate <=> Oxaloacetate. ATP + Pyruvate + HCO3- <=> ADP + Orthophosphate + Oxaloacetate (R00344, EC 6.4.1.1). Catalysed by pyruvate carboxylase: AOC05_04575.
4) Oxaloacetate <=> (S)-Malate. Reaction R00342 (AOC05_12155), as in step 8 of module M00982.
5) (S)-Malate <=> Fumarate. Reaction R01082 (aspA), as in step 7 of module M00982.
6) Fumarate <=> Succinate. Reaction R02164 (AOC05_02290, sdhA, AOC05_02285, AOC05_05785, AOC05_02300, AOC05_05795, AOC05_02295), as in step 6 of module M00982.
7) Succinate <=> Succinyl-CoA. ATP + Succinate + CoA <=> ADP + Orthophosphate + Succinyl-CoA (R00405, EC 6.2.1.5). Catalysed by succinyl-CoA synthetase alpha subunit: AOC05_01705; succinyl-CoA synthetase beta subunit: AOC05_01700.
8) Succinyl-CoA <=> 2-Oxoglutarate. Reaction R01197. No gene is listed for this step.
9) 2-Oxoglutarate <=> Isocitrate. Isocitrate + NADP+ <=> 2-Oxoglutarate + CO2 + NADPH + H+ (R00267, EC 1.1.1.42). Catalysed by isocitrate dehydrogenase: AOC05_02155.
10) Isocitrate <=> cis-Aconitate. Isocitrate <=> cis-Aconitate + H2O (R01900, EC 4.2.1.3). Catalysed by aconitate hydratase: acnA.
11) cis-Aconitate <=> Citrate. Citrate <=> cis-Aconitate + H2O (R01325, EC 4.2.1.3). Catalysed by aconitate hydratase: acnA.
12) Citrate <=> (3S)-Citryl-CoA. Reaction R01322. No gene is listed for this step.
13) (3S)-Citryl-CoA <=> Oxaloacetate + Acetyl-CoA. Reaction R00354. No gene is listed for this step.

## Phenylacetate degradation, phenylaxetate => acetyl-CoA/succinyl-CoA (module M00878, partly present)
1) Phenylacetic acid <=> Phenylacetyl-CoA. ATP + Phenylacetic acid + CoA <=> AMP + Diphosphate + Phenylacetyl-CoA (R02539, EC 6.2.1.30). Catalysed by phenylacetate-CoA ligase: AOC05_13675.
2) Phenylacetyl-CoA <=> 2-(1,2-Epoxy-1,2-dihydrophenyl)acetyl-CoA. Phenylacetyl-CoA + Oxygen + NADPH + H+ <=> 2-(1,2-Epoxy-1,2-dihydrophenyl)acetyl-CoA + H2O + NADP+ (R09838, EC 1.14.13.149). Catalysed by ring-1,2-phenylacetyl-CoA epoxidase subunit PaaA: AOC05_13665; ring-1,2-phenylacetyl-CoA epoxidase subunit PaaB: AOC05_13660; ring-1,2-phenylacetyl-CoA epoxidase subunit PaaC: AOC05_13655; ring-1,2-phenylacetyl-CoA epoxidase subunit PaaD: AOC05_13650; ring-1,2-phenylacetyl-CoA epoxidase subunit PaaE: AOC05_13645.
3) 2-(1,2-Epoxy-1,2-dihydrophenyl)acetyl-CoA <=> 2-Oxepin-2(3H)-ylideneacetyl-CoA (R09837, EC 5.3.3.18). Catalysed by 2-(1,2-epoxy-1,2-dihydrophenyl)acetyl-CoA isomerase: AOC05_00400, AOC05_00440, AOC05_00980.
4) 2-Oxepin-2(3H)-ylideneacetyl-CoA <=> 3-Oxo-5,6-dehydrosuberyl-CoA semialdehyde. 2-Oxepin-2(3H)-ylideneacetyl-CoA + H2O <=> 3-Oxo-5,6-dehydrosuberyl-CoA semialdehyde (R09836, EC 3.3.2.12). Catalysed by oxepin-CoA hydrolase / 3-oxo-5,6-dehydrosuberyl-CoA semialdehyde dehydrogenase: AOC05_13700.
5) 3-Oxo-5,6-dehydrosuberyl-CoA semialdehyde <=> 3-Oxo-5,6-dehydrosuberyl-CoA. 3-Oxo-5,6-dehydrosuberyl-CoA semialdehyde + NADP+ + H2O <=> 3-Oxo-5,6-dehydrosuberyl-CoA + NADPH + H+ (R09820, EC 1.2.1.91). Catalysed by oxepin-CoA hydrolase / 3-oxo-5,6-dehydrosuberyl-CoA semialdehyde dehydrogenase: AOC05_13700.
6) 3-Oxo-5,6-dehydrosuberyl-CoA <=> 5-Carboxy-2-pentenoyl-CoA. 3-Oxo-5,6-dehydrosuberyl-CoA + CoA <=> 5-Carboxy-2-pentenoyl-CoA + Acetyl-CoA (R09839, EC 2.3.1.223). Catalysed by 2-(1,2-epoxy-1,2-dihydrophenyl)acetyl-CoA isomerase: AOC05_00400, AOC05_00440, AOC05_00980.
7) 5-Carboxy-2-pentenoyl-CoA <=> (3S)-3-Hydroxyadipyl-CoA. 5-Carboxy-2-pentenoyl-CoA + H2O <=> (3S)-3-Hydroxyadipyl-CoA (R06942, EC 4.2.1.17). Catalysed by 3-hydroxyacyl-CoA dehydrogenase / enoyl-CoA hydratase / 3-hydroxybutyryl-CoA epimerase: AOC05_11275.
8) (3S)-3-Hydroxyadipyl-CoA <=> 3-Oxoadipyl-CoA. (3S)-3-Hydroxyadipyl-CoA + NAD+ <=> 3-Oxoadipyl-CoA + NADH + H+ (R06941, EC 1.1.1.157, 1.1.1.35). Catalysed by 3-hydroxyacyl-CoA dehydrogenase: AOC05_15220; 3-hydroxybutyryl-CoA dehydrogenase: AOC05_08700, AOC05_13705; 3-hydroxyacyl-CoA dehydrogenase / enoyl-CoA hydratase / 3-hydroxybutyryl-CoA epimerase: AOC05_11275.
9) 3-Oxoadipyl-CoA <=> Succinyl-CoA. Succinyl-CoA + Acetyl-CoA <=> CoA + 3-Oxoadipyl-CoA (R00829, EC 2.3.1.16). Catalysed by acetyl-CoA acyltransferase: AOC05_05355.

## Semi-phosphorylative Entner-Doudoroff pathway, gluconate => glycerate-3P (module M00308, partly present)
1) D-Gluconic acid <=> 2-Dehydro-3-deoxy-D-gluconate. Reaction R01538. No gene is listed for this step.
2) 2-Dehydro-3-deoxy-D-gluconate <=> 2-Dehydro-3-deoxy-6-phospho-D-gluconate. ATP + 2-Dehydro-3-deoxy-D-gluconate <=> ADP + 2-Dehydro-3-deoxy-6-phospho-D-gluconate (R01541, EC 2.7.1.45). Catalysed by 2-dehydro-3-deoxygluconokinase: AOC05_16805.
3) 2-Dehydro-3-deoxy-6-phospho-D-gluconate <=> D-Glyceraldehyde 3-phosphate + Pyruvate (R05605, EC 4.1.2.14). Catalysed by 2-dehydro-3-deoxyphosphogluconate aldolase / (4S)-4-hydroxy-2-oxoglutarate aldolase: AOC05_16800.
4) D-Glyceraldehyde 3-phosphate <=> 3-Phospho-D-glyceroyl phosphate. Reaction R01061 (AOC05_06575), as in step 3 of module M00165.
5) 3-Phospho-D-glyceroyl phosphate <=> 3-Phospho-D-glycerate. Reaction R01512 (pgk), as in step 2 of module M00165.

## Assimilatory sulfate reduction, sulfate => H2S (module M00176, partly present)
1) Sulfate <=> Adenylyl sulfate. ATP + Sulfate <=> Diphosphate + Adenylyl sulfate (R00529, EC 2.7.7.4). Catalysed by sulfate adenylyltransferase subunit 1: AOC05_02800, AOC05_13490; sulfate adenylyltransferase subunit 2: AOC05_02795, AOC05_13495.
2) Adenylyl sulfate <=> 3'-Phosphoadenylyl sulfate. Reaction R00509. No gene is listed for this step.
3) 3'-Phosphoadenylyl sulfate <=> Sulfite. Thioredoxin + 3'-Phosphoadenylyl sulfate <=> Thioredoxin disulfide + Sulfite + Adenosine 3',5'-bisphosphate (R02021, EC 1.8.4.8). Catalysed by phosphoadenosine phosphosulfate reductase: AOC05_13500.
4) Sulfite <=> Hydrogen sulfide. Hydrogen sulfide + 6 Oxidized ferredoxin + 3 H2O <=> Sulfite + 6 Reduced ferredoxin + 6 H+ (R00859, EC 1.8.7.1). Catalysed by sulfite reductase (ferredoxin): AOC05_13505.

## Denitrification, nitrate => nitrogen (module M00529, partly present)
1) Nitrate <=> Nitrite. Nitrite + Acceptor + H2O <=> Nitrate + Reduced acceptor (R00798, EC 1.7.99.-). Catalysed by nitrate reductase / nitrite oxidoreductase, alpha subunit: AOC05_14340; nitrate reductase / nitrite oxidoreductase, beta subunit: narY (AOC05_14345); nitrate reductase gamma subunit: AOC05_14355.
2) Nitrite <=> Nitric oxide. Nitric oxide + H2O + Ferricytochrome c <=> Nitrite + Ferrocytochrome c + H+ (R00783, EC 1.7.2.1). Catalysed by nitrite reductase (NO-forming): AOC05_16865. Alternatively: Nitric oxide + H2O + Oxidized azurin <=> Nitrite + Reduced azurin + H+ (R00785, EC 1.7.2.1). Catalysed by nitrite reductase (NO-forming): AOC05_16865.
3) Nitric oxide <=> Nitrous oxide. Reaction R00294. No gene is listed for this step.
4) Nitrous oxide <=> Nitrogen. Reaction R02804. No gene is listed for this step.

## Homoprotocatechuate degradation, homoprotocatechuate => 2-oxohept-3-enedioate (module M00533, partly present)
1) 3,4-Dihydroxyphenylacetate <=> 2-Hydroxy-5-carboxymethylmuconate semialdehyde. Reaction R03303. No gene is listed for this step.
2) 2-Hydroxy-5-carboxymethylmuconate semialdehyde <=> 5-Carboxymethyl-2-hydroxymuconate. 2-Hydroxy-5-carboxymethylmuconate semialdehyde + NAD+ + H2O <=> 5-Carboxymethyl-2-hydroxymuconate + NADH + H+ (R04418, EC 1.2.1.60). Catalysed by 5-carboxymethyl-2-hydroxymuconic-semialdehyde dehydrogenase: AOC05_17480.
3) 5-Carboxymethyl-2-hydroxymuconate <=> 5-Carboxy-2-oxohept-3-enedioate. Reaction R04379. No gene is listed for this step.
4) 5-Carboxy-2-oxohept-3-enedioate <=> 2-Hydroxyhepta-2,4-dienedioate. 5-Carboxy-2-oxohept-3-enedioate <=> 2-Hydroxyhepta-2,4-dienedioate + CO2 (R04380, EC 4.1.1.68). Catalysed by 5-oxopent-3-ene-1,2,5-tricarboxylate decarboxylase / 2-hydroxyhepta-2,4-diene-1,7-dioate isomerase: AOC05_17490.
5) 2-Hydroxyhepta-2,4-dienedioate <=> 2-Oxohept-3-enedioate. 2-Oxohept-3-enedioate <=> 2-Hydroxyhepta-2,4-dienedioate (R04134, EC 5.3.3.-). Catalysed by 5-oxopent-3-ene-1,2,5-tricarboxylate decarboxylase / 2-hydroxyhepta-2,4-diene-1,7-dioate isomerase: AOC05_17490.

## Further reactions
* Acetyl-CoA <=> Malonyl-CoA. ATP + Acetyl-CoA + HCO3- <=> ADP + Orthophosphate + Malonyl-CoA (R00742, EC 6.4.1.2). Catalysed by acetyl-CoA/propionyl-CoA/long-chain acyl-CoA carboxylase, biotin carboxylase, biotin carboxyl carrier protein: AOC05_03020.
* 3-Hydroxypropionyl-CoA <=> Propenoyl-CoA. 3-Hydroxypropionyl-CoA <=> Propenoyl-CoA + H2O (R03045, EC 4.2.1.17). Catalysed by 3-hydroxyacyl-CoA dehydrogenase / enoyl-CoA hydratase / 3-hydroxybutyryl-CoA epimerase: AOC05_11275.
* Propanoyl-CoA <=> (S)-Methylmalonyl-CoA. ATP + Propanoyl-CoA + HCO3- <=> ADP + Orthophosphate + (S)-Methylmalonyl-CoA (R01859, EC 6.4.1.3). Catalysed by acetyl-CoA/propionyl-CoA/long-chain acyl-CoA carboxylase, biotin carboxylase, biotin carboxyl carrier protein: AOC05_03020; propionyl-CoA/long-chain acyl-CoA carboxylase carboxyl transferase subunit: AOC05_03095.
* Crotonoyl-CoA <=> (S)-3-Hydroxybutanoyl-CoA. (S)-3-Hydroxybutanoyl-CoA <=> Crotonoyl-CoA + H2O (R03026, EC 4.2.1.17). Catalysed by 3-hydroxyacyl-CoA dehydrogenase / enoyl-CoA hydratase / 3-hydroxybutyryl-CoA epimerase: AOC05_11275.
* (S)-3-Hydroxybutanoyl-CoA <=> Acetoacetyl-CoA. (S)-3-Hydroxybutanoyl-CoA + NAD+ <=> Acetoacetyl-CoA + NADH + H+ (R01975, EC 1.1.1.35). Catalysed by 3-hydroxyacyl-CoA dehydrogenase: AOC05_15220; 3-hydroxyacyl-CoA dehydrogenase / enoyl-CoA hydratase / 3-hydroxybutyryl-CoA epimerase: AOC05_11275.
* Acetoacetyl-CoA <=> Acetyl-CoA. 2 Acetyl-CoA <=> CoA + Acetoacetyl-CoA (R00238, EC 2.3.1.16, 2.3.1.9). Catalysed by acetyl-CoA C-acetyltransferase: AOC05_01135, AOC05_01140, AOC05_06680, AOC05_06820, AOC05_11280, AOC05_12870; acetyl-CoA acyltransferase: AOC05_05355.
* Catechol <=> 2-Hydroxymuconate semialdehyde. Catechol + Oxygen <=> 2-Hydroxymuconate semialdehyde (R00816, EC 1.13.11.2). Catalysed by catechol 2,3-dioxygenase: AOC05_09295.
* 4-Methylcatechol <=> 2-Hydroxy-5-methyl-cis,cis-muconic semialdehyde. 4-Methylcatechol + Oxygen <=> 2-Hydroxy-5-methyl-cis,cis-muconic semialdehyde (R05295, EC 1.13.11.2). Catalysed by catechol 2,3-dioxygenase: AOC05_09295.
* Oxaloacetate + Acetyl-CoA <=> Citrate. Citrate + CoA <=> Acetyl-CoA + H2O + Oxaloacetate (R00351, EC 2.3.3.1, 2.3.3.5). Catalysed by citrate synthase: AOC05_11845; 2-methylcitrate synthase: AOC05_04405.
* Isocitrate <=> Oxalosuccinate. Isocitrate + NADP+ <=> Oxalosuccinate + NADPH + H+ (R01899, EC 1.1.1.42). Catalysed by isocitrate dehydrogenase: AOC05_02155.
* Oxalosuccinate <=> 2-Oxoglutarate. Oxalosuccinate <=> 2-Oxoglutarate + CO2 (R00268, EC 1.1.1.42). Catalysed by isocitrate dehydrogenase: AOC05_02155.
* 2-Oxoglutarate <=> L-Glutamate. L-Glutamate + NADP+ + H2O <=> 2-Oxoglutarate + Ammonia + NADPH + H+ (R00248, EC 1.4.1.13, 1.4.1.4). Catalysed by glutamate dehydrogenase (NADP+): AOC05_13970; glutamate synthase (NADPH) large chain: AOC05_05585; glutamate synthase (NADPH) small chain: gltD (AOC05_05590).
* 5-Aminopentanoate <=> 5-Oxopentanoate. 5-Aminopentanoate + 2-Oxoglutarate <=> 5-Oxopentanoate + L-Glutamate (R02274, EC 2.6.1.48). Catalysed by 4-aminobutyrate aminotransferase / (S)-3-amino-2-methylpropionate transaminase / 5-aminovalerate transaminase: AOC05_08680, AOC05_13410.
* 5-Oxopentanoate <=> Glutarate. 5-Oxopentanoate + NAD+ + H2O <=> Glutarate + NADH + H+ (R02401, EC 1.2.1.20). Catalysed by succinate-semialdehyde dehydrogenase / glutarate-semialdehyde dehydrogenase: AOC05_00700, AOC05_02660.
* (S)-2-Hydroxyglutarate <=> 2-Oxoglutarate. (S)-2-Hydroxyglutarate + Quinone <=> 2-Oxoglutarate + Hydroquinone (R12217, EC 1.1.5.13). Catalysed by (S)-2-hydroxyglutarate dehydrogenase: AOC05_10755.
* Glutaryl-CoA <=> Crotonoyl-CoA. Glutaryl-CoA + Electron-transferring flavoprotein <=> Crotonoyl-CoA + Reduced electron-transferring flavoprotein + CO2 (R02488, EC 1.3.8.6). Catalysed by glutaryl-CoA dehydrogenase: AOC05_03515, AOC05_08685, AOC05_17690.
* Glycine <=> L-Serine. 5,10-Methylenetetrahydrofolate + Glycine + H2O <=> Tetrahydrofolate + L-Serine (R00945, EC 2.1.2.1). Catalysed by glycine hydroxymethyltransferase: AOC05_01765, AOC05_02220, AOC05_12260.
* Hydroxypyruvate <=> D-Glycerate. D-Glycerate + NAD+ <=> Hydroxypyruvate + NADH + H+ (R01388, EC 1.1.1.81). Catalysed by glyoxylate/hydroxypyruvate reductase: AOC05_09135.
* D-Glycerate <=> 2-Phospho-D-glycerate. D-Glycerate + ATP <=> 2-Phospho-D-glycerate + ADP (R08572, EC 2.7.1.165). Catalysed by glycerate 2-kinase: AOC05_16155.
* 2-Phospho-D-glycerate <=> Phosphoenolpyruvate. 2-Phospho-D-glycerate <=> Phosphoenolpyruvate + H2O (R00658, EC 4.2.1.11). Catalysed by enolase 1/2/3: eno (AOC05_02365).
* trans-Cinnamate <=> cis-3-(3-Carboxyethenyl)-3,5-cyclohexadiene-1,2-diol. trans-Cinnamate + Oxygen + NADH + H+ <=> cis-3-(3-Carboxyethenyl)-3,5-cyclohexadiene-1,2-diol + NAD+ (R06783, EC 1.14.12.19). Catalysed by 3-phenylpropionate/trans-cinnamate dioxygenase ferredoxin reductase component: AOC05_11010; 3-phenylpropionate/trans-cinnamate dioxygenase ferredoxin component: AOC05_06660.
* Acetate <=> Acetyl-CoA. ATP + Acetate + CoA <=> AMP + Diphosphate + Acetyl-CoA (R00235, EC 6.2.1.1). Catalysed by acetyl-CoA synthetase: AOC05_14115, AOC05_16765.
* 10-Formyltetrahydrofolate <=> 5,10-Methenyltetrahydrofolate. 5,10-Methenyltetrahydrofolate + H2O <=> 10-Formyltetrahydrofolate + H+ (R01655, EC 3.5.4.9). Catalysed by methylenetetrahydrofolate dehydrogenase (NADP+) / methenyltetrahydrofolate cyclohydrolase: AOC05_02225.
* 5,10-Methenyltetrahydrofolate <=> 5,10-Methylenetetrahydrofolate. 5,10-Methylenetetrahydrofolate + NADP+ <=> 5,10-Methenyltetrahydrofolate + NADPH (R01220, EC 1.5.1.5). Catalysed by methylenetetrahydrofolate dehydrogenase (NADP+) / methenyltetrahydrofolate cyclohydrolase: AOC05_02225.
* 5,10-Methylenetetrahydrofolate <=> 5-Methyltetrahydrofolate. 5-Methyltetrahydrofolate + NAD+ <=> 5,10-Methylenetetrahydrofolate + NADH + H+ (R07168, EC 1.5.1.54). Catalysed by methylenetetrahydrofolate reductase (NADH): AOC05_07860, AOC05_12245.
* Maleamate <=> Maleic acid. Maleic acid + Ammonia <=> Maleamate + H2O (R03540, EC 3.5.1.107). Catalysed by maleamate amidohydrolase: AOC05_01020.
* Maleic acid <=> Fumarate (R01087, EC 5.2.1.1). Catalysed by maleate isomerase: AOC05_00975.
* (2R)-3-Sulfolactate <=> 3-Sulfopyruvate. (2R)-3-Sulfolactate + NAD+ <=> 3-Sulfopyruvate + NADH + H+ (R07136, EC 1.1.1.37). Catalysed by malate dehydrogenase: AOC05_12155.
* D-Galactonate <=> 2-Dehydro-3-deoxy-D-galactonate. D-Galactonate <=> 2-Dehydro-3-deoxy-D-galactonate + H2O (R03033, EC 4.2.1.6). Catalysed by galactonate dehydratase: AOC05_16795.
* L-Aspartate <=> 4-Phospho-L-aspartate. ATP + L-Aspartate <=> ADP + 4-Phospho-L-aspartate (R00480, EC 2.7.2.4). Catalysed by aspartate kinase: AOC05_17000.
* 4-Phospho-L-aspartate <=> L-Aspartate 4-semialdehyde. L-Aspartate 4-semialdehyde + Orthophosphate + NADP+ <=> 4-Phospho-L-aspartate + NADPH + H+ (R02291, EC 1.2.1.11). Catalysed by aspartate-semialdehyde dehydrogenase: AOC05_13035.
* Cyclohexane-1-carboxylate <=> Cyclohexane-1-carbonyl-CoA. Cyclohexane-1-carboxylate + CoA + ATP <=> Cyclohexane-1-carbonyl-CoA + AMP + Diphosphate (R05620, EC 6.2.1.-). Catalysed by cyclohexanecarboxylate-CoA ligase: AOC05_01145.
* Ascorbate <=> L-Ascorbate 6-phosphate. Protein N(pi)-phospho-L-histidine + Ascorbate <=> Protein histidine + L-Ascorbate 6-phosphate (R07671, EC 2.7.1.194). Catalysed by ascorbate PTS system EIIA or EIIAB component: AOC05_00690; ascorbate PTS system EIIB component: AOC05_00685; ascorbate PTS system EIIC component: AOC05_00680.
* D-Galacturonate <=> D-Tagaturonate (R01983, EC 5.3.1.12). Catalysed by glucuronate isomerase: AOC05_10400.
* 3-Oxopropanoate <=> Acetyl-CoA. 3-Oxopropanoate + CoA + NAD+ <=> Acetyl-CoA + CO2 + NADH + H+ (R00705, EC 1.2.1.18, 1.2.1.27). Catalysed by malonate-semialdehyde dehydrogenase (acetylating) / methylmalonate-semialdehyde dehydrogenase: AOC05_06365.
* 3-Oxopropanoate <=> Acetyl-CoA. 3-Oxopropanoate + CoA + NADP+ <=> Acetyl-CoA + CO2 + NADPH + H+ (R00706, EC 1.2.1.18). Catalysed by malonate-semialdehyde dehydrogenase (acetylating) / methylmalonate-semialdehyde dehydrogenase: AOC05_06365.
* D-Fructose 6-phosphate <=> D-Fructose 1,6-bisphosphate. ATP + D-Fructose 6-phosphate <=> ADP + D-Fructose 1,6-bisphosphate (R00756, EC 2.7.1.11). Catalysed by 6-phosphofructokinase 2: AOC05_05820; ATP-dependent phosphofructokinase / diphosphate-dependent phosphofructokinase: AOC05_12945.
* 3-(Methylthio)propanoyl-CoA <=> 3-(Methylthio)acryloyl-CoA. 3-(Methylthio)propanoyl-CoA + Acceptor <=> 3-(Methylthio)acryloyl-CoA + Reduced acceptor (R11130, EC 1.3.99.41). Catalysed by 3-(methylsulfanyl)propanoyl-CoA dehydrogenase: AOC05_04520.
* Nitrate <=> Nitrite. Nitrate + Hydroquinone <=> Nitrite + Quinone + H2O (R09497, EC 1.7.5.1). Catalysed by nitrate reductase / nitrite oxidoreductase, alpha subunit: AOC05_14340; nitrate reductase / nitrite oxidoreductase, beta subunit: narY; nitrate reductase gamma subunit: AOC05_14355.
* Acetaldehyde <=> Acetate. Acetaldehyde + NAD+ + H2O <=> Acetate + NADH + H+ (R00710, EC 1.2.1.3). Catalysed by aldehyde dehydrogenase (NAD+): AOC05_00390, AOC05_00435, AOC05_00910, AOC05_01330, AOC05_07845.
* Acetate <=> Acetyl-CoA. ATP + Acetate + CoA <=> ADP + Acetyl-CoA + Orthophosphate (R00229, EC 6.2.1.13). Catalysed by acetate---CoA ligase (ADP-forming): AOC05_00885.
* Acetaldehyde <=> Acetate. Acetaldehyde + NADP+ + H2O <=> Acetate + NADPH + H+ (R00711, EC 1.2.1.-). Catalysed by aldehyde dehydrogenase: AOC05_03050.
* Glycolate <=> Glyoxylate. Glycolate + NADP+ <=> Glyoxylate + NADPH + H+ (R00465, EC 1.1.1.79). Catalysed by glyoxylate/hydroxypyruvate reductase: AOC05_09135.
* Glycolate <=> Glyoxylate. Glycolate + Oxygen <=> Glyoxylate + Hydrogen peroxide (R00475, EC 1.1.3.15). Catalysed by glycolate dehydrogenase FAD-linked subunit: AOC05_00120.
* Glycolate <=> Glyoxylate. Glycolate + Acceptor <=> Glyoxylate + Reduced acceptor (R00476, EC 1.1.99.14). Catalysed by glycolate dehydrogenase FAD-linked subunit: AOC05_00120.
* Succinate <=> Succinyl-CoA. Succinyl-CoA + Acetate <=> Acetyl-CoA + Succinate (R10343, EC 2.8.3.18). Catalysed by succinyl-CoA:acetate CoA-transferase: AOC05_02050.
* (S)-Malate <=> Glyoxylate. (S)-Malate + CoA <=> Acetyl-CoA + H2O + Glyoxylate (R00472, EC 2.3.3.9). Catalysed by malate synthase: AOC05_17410.
* Pyruvate <=> Phosphoenolpyruvate. ATP + Pyruvate <=> ADP + Phosphoenolpyruvate (R00200, EC 2.7.1.40). Catalysed by pyruvate kinase: AOC05_05595.
* Pyruvate <=> Acetyl-CoA. Pyruvate + CoA + NAD+ <=> Acetyl-CoA + CO2 + NADH + H+ (R00209, EC 1.2.1.104). Catalysed by pyruvate dehydrogenase E1 component subunit alpha: AOC05_05770; pyruvate dehydrogenase E1 component subunit beta: AOC05_05765; pyruvate dehydrogenase E1 component: AOC05_09175; dihydrolipoyl dehydrogenase: AOC05_05165; pyruvate dehydrogenase E2 component (dihydrolipoyllysine-residue acetyltransferase): AOC05_05160, AOC05_05760.
* Pyruvate + Succinate semialdehyde <=> 2,4-Dihydroxyhept-2-enedioate. Succinate semialdehyde + Pyruvate <=> 2,4-Dihydroxyhept-2-enedioate (R01647, EC 4.1.2.52). Catalysed by 4-hydroxy-2-oxoheptanedioate aldolase: AOC05_17465.
* Succinate semialdehyde <=> Succinate. Succinate semialdehyde + NAD+ + H2O <=> Succinate + NADH + H+ (R00713, EC 1.2.1.16). Catalysed by succinate-semialdehyde dehydrogenase / glutarate-semialdehyde dehydrogenase: AOC05_00700, AOC05_02660.
